Dyadobacter_sp_SG02 (AuReMe/HoloInteract): adenosylcobinamideGDP salvage from cobinamide II
Organism: Dyadobacter sp. SG02
3 reactions and 2 genes.

- a [reduced flavoprotein] + 2 [corrinoid adenosyltranferase]-cob(II)inamide => an [oxidized flavoprotein] + 2 H+ + 2 [corrinoid adenosyltranferase]-cob(I)inamide in the cytosol. RXN-19338, no gene assigned.
- ATP + adenosylcobyrate + (R)-1-amino-2-propanol O-2-phosphate => ADP + adenosyl-cobinamide phosphate + phosphate + H+ in the cytosol. adenosylcobinamide-phosphate synthase CbiB, encoded by BMW93_RS00135.
- H+ + adenosyl-cobinamide phosphate + GTP => adenosylcobinamide-GDP + diphosphate in the cytosol. bifunctional adenosylcobinamide kinase/adenosylcobinamide-phosphate guanylyltransferase, encoded by BMW93_RS00115.